A KEGG organism pathway
Organism: Leptospira tipperaryensis (Prokaryotes > Bacteria > Spirochaetota > Leptospira) (part 1 of 2)
Genes are placed on KEGG's reference pathway by orthology. The organism may not use every step.

## Reaction sequence 1
(1) Pyruvate <=> (S)-2-Acetolactate. (S)-2-Acetolactate + CO2 <=> 2 Pyruvate (R00226, EC 2.2.1.6). Catalysed by acetolactate synthase I/II/III large subunit: A0128_11455, A0128_15070, A0128_19810; acetolactate synthase I/III small subunit: A0128_11450.
(2) (S)-2-Acetolactate <=> 3-Hydroxy-3-methyl-2-oxobutanoic acid (R05071, EC 1.1.1.86). Catalysed by ketol-acid reductoisomerase: A0128_18820.
(3) 3-Hydroxy-3-methyl-2-oxobutanoic acid <=> (R)-2,3-Dihydroxy-3-methylbutanoate. (R)-2,3-Dihydroxy-3-methylbutanoate + NADP+ <=> 3-Hydroxy-3-methyl-2-oxobutanoic acid + NADPH + H+ (R04440, EC 1.1.1.86). Catalysed by ketol-acid reductoisomerase: A0128_18820.
- Alternative to steps 2-3: (S)-2-Acetolactate => (R)-2,3-Dihydroxy-3-methylbutanoate. (R)-2,3-Dihydroxy-3-methylbutanoate + NADP+ <=> (S)-2-Acetolactate + NADPH + H+ (R04439, EC 1.1.1.86). Catalysed by ketol-acid reductoisomerase: A0128_18820.
(4) (R)-2,3-Dihydroxy-3-methylbutanoate <=> 3-Methyl-2-oxobutanoic acid. (R)-2,3-Dihydroxy-3-methylbutanoate <=> 3-Methyl-2-oxobutanoic acid + H2O (R04441, EC 4.2.1.9). Catalysed by dihydroxy-acid dehydratase: A0128_12345, A0128_20530.
(5) 3-Methyl-2-oxobutanoic acid <=> L-Valine. L-Valine + 2-Oxoglutarate <=> 3-Methyl-2-oxobutanoic acid + L-Glutamate (R01214, EC 2.6.1.42). Catalysed by branched-chain amino acid aminotransferase: A0128_19335.
(6) New starting compound: 2-Oxobutanoate <=> (S)-2-Aceto-2-hydroxybutanoate. Pyruvate + 2-Oxobutanoate <=> (S)-2-Aceto-2-hydroxybutanoate + CO2 (R08648, EC 2.2.1.6). Catalysed by acetolactate synthase I/II/III large subunit: A0128_11455, A0128_15070, A0128_19810; acetolactate synthase I/III small subunit: A0128_11450.
(7) (S)-2-Aceto-2-hydroxybutanoate <=> (R)-3-Hydroxy-3-methyl-2-oxopentanoate (R05069, EC 1.1.1.86). Catalysed by ketol-acid reductoisomerase: A0128_18820.
(8) (R)-3-Hydroxy-3-methyl-2-oxopentanoate <=> (R)-2,3-Dihydroxy-3-methylpentanoate. (R)-2,3-Dihydroxy-3-methylpentanoate + NADP+ <=> (R)-3-Hydroxy-3-methyl-2-oxopentanoate + NADPH + H+ (R05068, EC 1.1.1.86). Catalysed by ketol-acid reductoisomerase: A0128_18820.
(9) (R)-2,3-Dihydroxy-3-methylpentanoate <=> (S)-3-Methyl-2-oxopentanoic acid. (R)-2,3-Dihydroxy-3-methylpentanoate <=> (S)-3-Methyl-2-oxopentanoic acid + H2O (R05070, EC 4.2.1.9). Catalysed by dihydroxy-acid dehydratase: A0128_12345, A0128_20530.
(10) (S)-3-Methyl-2-oxopentanoic acid <=> L-Isoleucine. L-Isoleucine + 2-Oxoglutarate <=> (S)-3-Methyl-2-oxopentanoic acid + L-Glutamate (R02199, EC 2.6.1.42). Catalysed by branched-chain amino acid aminotransferase: A0128_19335.

## Reaction sequence 2
(1) L-Aspartate <=> 4-Phospho-L-aspartate. ATP + L-Aspartate <=> ADP + 4-Phospho-L-aspartate (R00480, EC 2.7.2.4). Catalysed by aspartate kinase: A0128_03190.
(2) 4-Phospho-L-aspartate <=> L-Aspartate 4-semialdehyde. L-Aspartate 4-semialdehyde + Orthophosphate + NADP+ <=> 4-Phospho-L-aspartate + NADPH + H+ (R02291, EC 1.2.1.11). Catalysed by aspartate-semialdehyde dehydrogenase: A0128_21665.
(3) L-Aspartate 4-semialdehyde <=> (2S,4S)-4-Hydroxy-2,3,4,5-tetrahydrodipicolinate. L-Aspartate 4-semialdehyde + Pyruvate <=> (2S,4S)-4-Hydroxy-2,3,4,5-tetrahydrodipicolinate + H2O (R10147, EC 4.3.3.7). Catalysed by 4-hydroxy-tetrahydrodipicolinate synthase: A0128_06325.
(4) (2S,4S)-4-Hydroxy-2,3,4,5-tetrahydrodipicolinate <=> 2,3,4,5-Tetrahydrodipicolinate. 2,3,4,5-Tetrahydrodipicolinate + NAD+ + H2O <=> (2S,4S)-4-Hydroxy-2,3,4,5-tetrahydrodipicolinate + NADH + H+ (R04198, EC 1.17.1.8). Catalysed by 4-hydroxy-tetrahydrodipicolinate reductase: A0128_06330. Alternatively: 2,3,4,5-Tetrahydrodipicolinate + NADP+ + H2O <=> (2S,4S)-4-Hydroxy-2,3,4,5-tetrahydrodipicolinate + NADPH + H+ (R04199, EC 1.17.1.8). Catalysed by 4-hydroxy-tetrahydrodipicolinate reductase: A0128_06330.
(5) 2,3,4,5-Tetrahydrodipicolinate <=> LL-2,6-Diaminoheptanedioate. LL-2,6-Diaminoheptanedioate + 2-Oxoglutarate <=> 2,3,4,5-Tetrahydrodipicolinate + L-Glutamate + H2O (R07613, EC 2.6.1.83). Catalysed by LL-diaminopimelate aminotransferase: A0128_06115.
(6) LL-2,6-Diaminoheptanedioate <=> meso-2,6-Diaminoheptanedioate (R02735, EC 5.1.1.7). Catalysed by diaminopimelate epimerase: A0128_00365.
(7) meso-2,6-Diaminoheptanedioate <=> L-Lysine. meso-2,6-Diaminoheptanedioate <=> L-Lysine + CO2 (R00451, EC 4.1.1.20). Catalysed by diaminopimelate decarboxylase: A0128_15370.

## Reaction sequence 3
(1) Chorismate <=> Anthranilate. Chorismate + Ammonia <=> Anthranilate + Pyruvate + H2O (R00985, EC 4.1.3.27). Catalysed by anthranilate synthase component I: A0128_15065, A0128_17430; anthranilate synthase component II: A0128_15060, A0128_17425. Alternatively: Chorismate + L-Glutamine <=> Anthranilate + Pyruvate + L-Glutamate (R00986, EC 4.1.3.27). Catalysed by anthranilate synthase component I: A0128_15065, A0128_17430; anthranilate synthase component II: A0128_15060, A0128_17425.
(2) Anthranilate <=> N-(5-Phospho-D-ribosyl)anthranilate. N-(5-Phospho-D-ribosyl)anthranilate + Diphosphate <=> Anthranilate + 5-Phospho-alpha-D-ribose 1-diphosphate (R01073, EC 2.4.2.18). Catalysed by anthranilate phosphoribosyltransferase: A0128_06625.
(3) N-(5-Phospho-D-ribosyl)anthranilate <=> 1-(2-Carboxyphenylamino)-1-deoxy-D-ribulose 5-phosphate (R03509, EC 5.3.1.24). Catalysed by phosphoribosylanthranilate isomerase: A0128_09260.
(4) 1-(2-Carboxyphenylamino)-1-deoxy-D-ribulose 5-phosphate <=> Indoleglycerol phosphate. 1-(2-Carboxyphenylamino)-1-deoxy-D-ribulose 5-phosphate <=> Indoleglycerol phosphate + CO2 + H2O (R03508, EC 4.1.1.48). Catalysed by indole-3-glycerol phosphate synthase: A0128_05235.
(5) Indoleglycerol phosphate <=> L-Tryptophan. L-Serine + Indoleglycerol phosphate <=> L-Tryptophan + D-Glyceraldehyde 3-phosphate + H2O (R02722, EC 4.2.1.20). Catalysed by tryptophan synthase alpha chain: A0128_06415; tryptophan synthase beta chain: A0128_06410.

## Reaction sequence 4
(1) L-Aspartate <=> 4-Phospho-L-aspartate. Reaction R00480 (A0128_03190), as in step 1 of reaction sequence 2.
(2) 4-Phospho-L-aspartate <=> L-Aspartate 4-semialdehyde. Reaction R02291 (A0128_21665), as in step 2 of reaction sequence 2.
(3) L-Aspartate 4-semialdehyde <=> L-Homoserine. L-Homoserine + NAD+ <=> L-Aspartate 4-semialdehyde + NADH + H+ (R01773, EC 1.1.1.3). Catalysed by homoserine dehydrogenase: A0128_17390. Alternatively: L-Homoserine + NADP+ <=> L-Aspartate 4-semialdehyde + NADPH + H+ (R01775, EC 1.1.1.3). Catalysed by homoserine dehydrogenase: A0128_17390.
(4) L-Homoserine <=> O-Phospho-L-homoserine. ATP + L-Homoserine <=> ADP + O-Phospho-L-homoserine (R01771, EC 2.7.1.39). Catalysed by homoserine kinase: A0128_09200.
(5) O-Phospho-L-homoserine <=> L-Threonine. O-Phospho-L-homoserine + H2O <=> L-Threonine + Orthophosphate (R01466, EC 4.2.3.1). Catalysed by threonine synthase: A0128_02255.

## Reaction sequence 5
(1) L-Valine <=> 3-Methyl-2-oxobutanoic acid. Reaction R01214 (A0128_19335), as in step 5 of reaction sequence 1.
(2) 3-Methyl-2-oxobutanoic acid <=> 2-Dehydropantoate. 5,10-Methylenetetrahydrofolate + 3-Methyl-2-oxobutanoic acid + H2O <=> Tetrahydrofolate + 2-Dehydropantoate (R01226, EC 2.1.2.11). Catalysed by 3-methyl-2-oxobutanoate hydroxymethyltransferase: A0128_01810.
(3) 2-Dehydropantoate <=> (R)-Pantoate. (R)-Pantoate + NADP+ <=> 2-Dehydropantoate + NADPH + H+ (R02472, EC 1.1.1.169). Catalysed by 2-dehydropantoate 2-reductase: A0128_09435, A0128_17325.
(4) New starting compound: L-Aspartate <=> beta-Alanine. L-Aspartate <=> beta-Alanine + CO2 (R00489, EC 4.1.1.11). Catalysed by aspartate 1-decarboxylase: A0128_07880.
(5) (R)-Pantoate + beta-Alanine <=> Pantothenate. ATP + (R)-Pantoate + beta-Alanine <=> AMP + Diphosphate + Pantothenate (R02473, EC 6.3.2.1). Catalysed by pantoate--beta-alanine ligase: A0128_11205.

## Reaction sequence 6
(1) 3-Methyl-2-oxobutanoic acid + Acetyl-CoA <=> alpha-Isopropylmalate. alpha-Isopropylmalate + CoA <=> Acetyl-CoA + 3-Methyl-2-oxobutanoic acid + H2O (R01213, EC 2.3.3.13). Catalysed by 2-isopropylmalate synthase: A0128_09480, A0128_14920.
(2) alpha-Isopropylmalate <=> (2R,3S)-3-Isopropylmalate. alpha-Isopropylmalate <=> 2-Isopropylmaleate + H2O (R03968, EC 4.2.1.33). Catalysed by 3-isopropylmalate/(R)-2-methylmalate dehydratase large subunit: A0128_03345, A0128_09015; 3-isopropylmalate/(R)-2-methylmalate dehydratase small subunit: A0128_03350, leuD (A0128_09020). Then: (2R,3S)-3-Isopropylmalate <=> 2-Isopropylmaleate + H2O (R04001, EC 4.2.1.33). Catalysed by 3-isopropylmalate/(R)-2-methylmalate dehydratase large subunit: A0128_03345, A0128_09015; 3-isopropylmalate/(R)-2-methylmalate dehydratase small subunit: A0128_03350, leuD.
(3) (2R,3S)-3-Isopropylmalate => 4-Methyl-2-oxopentanoate. (2R,3S)-3-Isopropylmalate + NAD+ <=> (2S)-2-Isopropyl-3-oxosuccinate + NADH + H+ (R04426, EC 1.1.1.85). Catalysed by 3-isopropylmalate dehydrogenase: A0128_09275. Then: 4-Methyl-2-oxopentanoate + CO2 <=> (2S)-2-Isopropyl-3-oxosuccinate (R01652). Non-enzymatic.

## Reaction sequence 7
(1) D-Glucose 1-phosphate <=> dTDP-glucose. dTTP + D-Glucose 1-phosphate <=> Diphosphate + dTDP-glucose (R02328, EC 2.7.7.24). Catalysed by glucose-1-phosphate thymidylyltransferase: A0128_02105, A0128_07625.
(2) dTDP-glucose <=> dTDP-4-oxo-6-deoxy-D-glucose. dTDP-glucose <=> dTDP-4-oxo-6-deoxy-D-glucose + H2O (R06513, EC 4.2.1.46). Catalysed by dTDP-glucose 4,6-dehydratase: A0128_07620.
(3) dTDP-4-oxo-6-deoxy-D-glucose <=> dTDP-4-dehydro-beta-L-rhamnose (R06514, EC 5.1.3.13). Catalysed by dTDP-4-dehydrorhamnose 3,5-epimerase: A0128_07490, A0128_07610.
(4) dTDP-4-dehydro-beta-L-rhamnose <=> dTDP-L-rhamnose. dTDP-L-rhamnose + NADP+ <=> dTDP-4-dehydro-beta-L-rhamnose + NADPH + H+ (R02777, EC 1.1.1.133). Catalysed by dTDP-4-dehydrorhamnose reductase: A0128_07425, A0128_07530, A0128_07615.

## Reaction sequence 8
(1) L-Serine <=> O-Acetyl-L-serine. L-Serine + Acetyl-CoA <=> O-Acetyl-L-serine + CoA (R00586, EC 2.3.1.30). Catalysed by serine O-acetyltransferase: A0128_00275, A0128_08210.
(2) O-Acetyl-L-serine + Hydrogen sulfide <=> L-Cysteine. O-Acetyl-L-serine + Hydrogen sulfide <=> L-Cysteine + Acetate (R00897, EC 2.5.1.47). Catalysed by cysteine synthase: A0128_07225, A0128_07820.

## Reaction sequence 9 (genes listed for only part of it)
(1) 5-Phospho-alpha-D-ribose 1-diphosphate <=> 1-(5-Phospho-D-ribosyl)-ATP. 1-(5-Phospho-D-ribosyl)-ATP + Diphosphate <=> ATP + 5-Phospho-alpha-D-ribose 1-diphosphate (R01071, EC 2.4.2.17). Catalysed by ATP phosphoribosyltransferase: A0128_05610; ATP phosphoribosyltransferase regulatory subunit: A0128_15640.
(2) 1-(5-Phospho-D-ribosyl)-ATP <=> Phosphoribosyl-AMP. 1-(5-Phospho-D-ribosyl)-ATP + H2O <=> Phosphoribosyl-AMP + Diphosphate (R04035, EC 3.6.1.31). Catalysed by phosphoribosyl-ATP pyrophosphohydrolase: A0128_04510.
(3) Phosphoribosyl-AMP <=> 5-(5-Phospho-D-ribosylaminoformimino)-1-(5-phosphoribosyl)-imidazole-4-carboxamide. Phosphoribosyl-AMP + H2O <=> 5-(5-Phospho-D-ribosylaminoformimino)-1-(5-phosphoribosyl)-imidazole-4-carboxamide (R04037, EC 3.5.4.19). Catalysed by phosphoribosyl-AMP cyclohydrolase: A0128_02825.
(4) 5-(5-Phospho-D-ribosylaminoformimino)-1-(5-phosphoribosyl)-imidazole-4-carboxamide <=> N-(5'-Phospho-D-1'-ribulosylformimino)-5-amino-1-(5''-phospho-D-ribosyl)-4-imidazolecarboxamide (R04640, EC 5.3.1.16). Catalysed by phosphoribosylformimino-5-aminoimidazole carboxamide ribotide isomerase: A0128_00585.
(5) N-(5'-Phospho-D-1'-ribulosylformimino)-5-amino-1-(5''-phospho-D-ribosyl)-4-imidazolecarboxamide <=> D-erythro-1-(Imidazol-4-yl)glycerol 3-phosphate. N-(5'-Phospho-D-1'-ribulosylformimino)-5-amino-1-(5''-phospho-D-ribosyl)-4-imidazolecarboxamide + L-Glutamine <=> D-erythro-1-(Imidazol-4-yl)glycerol 3-phosphate + 1-(5'-Phosphoribosyl)-5-amino-4-imidazolecarboxamide + L-Glutamate (R04558, EC 4.3.2.10). Catalysed by imidazole glycerol-phosphate synthase subunit HisF: A0128_07395, A0128_11165; imidazole glycerol-phosphate synthase subunit HisH: hisH (A0128_00580), A0128_07400.
(6) D-erythro-1-(Imidazol-4-yl)glycerol 3-phosphate <=> 3-(Imidazol-4-yl)-2-oxopropyl phosphate. D-erythro-1-(Imidazol-4-yl)glycerol 3-phosphate <=> 3-(Imidazol-4-yl)-2-oxopropyl phosphate + H2O (R03457, EC 4.2.1.19). Catalysed by imidazoleglycerol-phosphate dehydratase: A0128_00575.
(7) 3-(Imidazol-4-yl)-2-oxopropyl phosphate <=> L-Histidinol phosphate. L-Histidinol phosphate + 2-Oxoglutarate <=> 3-(Imidazol-4-yl)-2-oxopropyl phosphate + L-Glutamate (R03243, EC 2.6.1.9). Catalysed by histidinol-phosphate aminotransferase: A0128_13110.
(8) L-Histidinol phosphate <=> L-Histidinol. Reaction R03013. No gene is listed for this step.
(9) L-Histidinol <=> L-Histidinal. L-Histidinol + NAD+ <=> L-Histidinal + NADH + H+ (R03012, EC 1.1.1.23). Catalysed by histidinol dehydrogenase: A0128_11210.
(10) L-Histidinal <=> L-Histidine. L-Histidinal + H2O + NAD+ <=> L-Histidine + NADH + H+ (R01163, EC 1.1.1.23). Catalysed by histidinol dehydrogenase: A0128_11210.

## Reaction sequence 10 (genes listed for only part of it)
(1) GTP <=> 2,5-Diamino-6-(5-phospho-D-ribosylamino)pyrimidin-4(3H)-one. GTP + 4 H2O <=> Formate + 2,5-Diamino-6-(5-phospho-D-ribosylamino)pyrimidin-4(3H)-one + 2 Orthophosphate (R00425, EC 3.5.4.25). Catalysed by 3,4-dihydroxy 2-butanone 4-phosphate synthase / GTP cyclohydrolase II: A0128_06660.
(2) 2,5-Diamino-6-(5-phospho-D-ribosylamino)pyrimidin-4(3H)-one <=> 5-Amino-6-(5'-phosphoribosylamino)uracil. 2,5-Diamino-6-(5-phospho-D-ribosylamino)pyrimidin-4(3H)-one + H2O <=> 5-Amino-6-(5'-phosphoribosylamino)uracil + Ammonia (R03459, EC 3.5.4.26). Catalysed by diaminohydroxyphosphoribosylaminopyrimidine deaminase / 5-amino-6-(5-phosphoribosylamino)uracil reductase: A0128_06650.
(3) 5-Amino-6-(5'-phosphoribosylamino)uracil <=> 5-Amino-6-(5'-phospho-D-ribitylamino)uracil. 5-Amino-6-(5'-phospho-D-ribitylamino)uracil + NADP+ <=> 5-Amino-6-(5'-phosphoribosylamino)uracil + NADPH + H+ (R03458, EC 1.1.1.193). Catalysed by diaminohydroxyphosphoribosylaminopyrimidine deaminase / 5-amino-6-(5-phosphoribosylamino)uracil reductase: A0128_06650.
(4) 5-Amino-6-(5'-phospho-D-ribitylamino)uracil <=> 5-Amino-6-(1-D-ribitylamino)uracil. Reaction R07280. No gene is listed for this step.
(5) New starting compound: D-Ribulose 5-phosphate <=> L-3,4-Dihydroxybutan-2-one 4-phosphate. D-Ribulose 5-phosphate <=> L-3,4-Dihydroxybutan-2-one 4-phosphate + Formate (R07281, EC 4.1.99.12). Catalysed by 3,4-dihydroxy 2-butanone 4-phosphate synthase / GTP cyclohydrolase II: A0128_06660.
(6) 5-Amino-6-(1-D-ribitylamino)uracil + L-3,4-Dihydroxybutan-2-one 4-phosphate <=> 6,7-Dimethyl-8-(D-ribityl)lumazine. 5-Amino-6-(1-D-ribitylamino)uracil + L-3,4-Dihydroxybutan-2-one 4-phosphate <=> 6,7-Dimethyl-8-(D-ribityl)lumazine + 2 H2O + Orthophosphate (R04457, EC 2.5.1.78). Catalysed by 6,7-dimethyl-8-ribityllumazine synthase: A0128_04320.
(7) 6,7-Dimethyl-8-(D-ribityl)lumazine <=> Riboflavin. 2 6,7-Dimethyl-8-(D-ribityl)lumazine <=> Riboflavin + 5-Amino-6-(1-D-ribitylamino)uracil (R00066, EC 2.5.1.9). Catalysed by riboflavin synthase: A0128_06655.
(8) Riboflavin <=> FMN. ATP + Riboflavin <=> ADP + FMN (R00549, EC 2.7.1.26). Catalysed by riboflavin kinase / FMN adenylyltransferase: A0128_16130.
(9) FMN <=> FAD. ATP + FMN <=> Diphosphate + FAD (R00161, EC 2.7.7.2). Catalysed by riboflavin kinase / FMN adenylyltransferase: A0128_16130.

## Reaction sequence 11 (genes listed for only part of it)
(1) L-Glutamate <=> L-Glutamyl-tRNA(Glu). Reaction R05578. No gene is listed for this step.
(2) L-Glutamyl-tRNA(Glu) <=> (S)-4-Amino-5-oxopentanoate. L-Glutamyl-tRNA(Glu) + NADPH + H+ <=> (S)-4-Amino-5-oxopentanoate + tRNA(Glu) + NADP+ (R04109, EC 1.2.1.70). Catalysed by glutamyl-tRNA reductase: A0128_19395.
(3) (S)-4-Amino-5-oxopentanoate <=> 5-Aminolevulinate. 5-Aminolevulinate <=> (S)-4-Amino-5-oxopentanoate (R02272, EC 5.4.3.8). Catalysed by glutamate-1-semialdehyde 2,1-aminomutase: A0128_19410.
(4) 5-Aminolevulinate <=> Porphobilinogen. 2 5-Aminolevulinate <=> Porphobilinogen + 2 H2O (R00036, EC 4.2.1.24). Catalysed by porphobilinogen synthase: A0128_19405.
(5) Porphobilinogen <=> Hydroxymethylbilane. 4 Porphobilinogen + H2O <=> Hydroxymethylbilane + 4 Ammonia (R00084, EC 2.5.1.61). Catalysed by hydroxymethylbilane synthase: A0128_19400.
(6) Hydroxymethylbilane <=> Uroporphyrinogen III. Reaction R03165. No gene is listed for this step.
(7) Uroporphyrinogen III <=> Coproporphyrinogen III. Uroporphyrinogen III <=> Coproporphyrinogen III + 4 CO2 (R03197, EC 4.1.1.37). Catalysed by uroporphyrinogen decarboxylase: A0128_19425.
(8) Coproporphyrinogen III <=> Protoporphyrinogen IX. Coproporphyrinogen III + 2 S-Adenosyl-L-methionine <=> Protoporphyrinogen IX + 2 CO2 + 2 L-Methionine + 2 5'-Deoxyadenosine (R06895, EC 1.3.98.3). Catalysed by oxygen-independent coproporphyrinogen III oxidase: A0128_19430.
(9) Protoporphyrinogen IX <=> Protoporphyrin. Protoporphyrinogen IX + 3 Oxygen <=> Protoporphyrin + 3 Hydrogen peroxide (R03222, EC 1.3.3.4). Catalysed by protoporphyrinogen/coproporphyrinogen III oxidase: A0128_19440.
(10) Protoporphyrin <=> Heme. Protoporphyrin + Fe2+ <=> Heme + 2 H+ (R00310, EC 4.98.1.1). Catalysed by protoporphyrin/coproporphyrin ferrochelatase: A0128_19445.

## Reaction sequence 12 (genes listed for only part of it)
(1) D-Glyceraldehyde 3-phosphate + Pyruvate <=> 1-Deoxy-D-xylulose 5-phosphate. Pyruvate + D-Glyceraldehyde 3-phosphate <=> 1-Deoxy-D-xylulose 5-phosphate + CO2 (R05636, EC 2.2.1.7). Catalysed by 1-deoxy-D-xylulose-5-phosphate synthase: A0128_06430.
(2) 1-Deoxy-D-xylulose 5-phosphate <=> 2-C-Methyl-D-erythritol 4-phosphate. 2-C-Methyl-D-erythritol 4-phosphate + NADP+ <=> 1-Deoxy-D-xylulose 5-phosphate + NADPH + H+ (R05688, EC 1.1.1.267). Catalysed by 1-deoxy-D-xylulose-5-phosphate reductoisomerase: A0128_06395.
(3) 2-C-Methyl-D-erythritol 4-phosphate <=> 4-(Cytidine 5'-diphospho)-2-C-methyl-D-erythritol. Reaction R05633. No gene is listed for this step.
(4) 4-(Cytidine 5'-diphospho)-2-C-methyl-D-erythritol <=> 2-Phospho-4-(cytidine 5'-diphospho)-2-C-methyl-D-erythritol. 4-(Cytidine 5'-diphospho)-2-C-methyl-D-erythritol + ATP <=> 2-Phospho-4-(cytidine 5'-diphospho)-2-C-methyl-D-erythritol + ADP (R05634, EC 2.7.1.148). Catalysed by 4-diphosphocytidyl-2-C-methyl-D-erythritol kinase: A0128_17175.
(5) 2-Phospho-4-(cytidine 5'-diphospho)-2-C-methyl-D-erythritol <=> 2-C-Methyl-D-erythritol 2,4-cyclodiphosphate. 2-Phospho-4-(cytidine 5'-diphospho)-2-C-methyl-D-erythritol <=> 2-C-Methyl-D-erythritol 2,4-cyclodiphosphate + CMP (R05637, EC 4.6.1.12). Catalysed by 2-C-methyl-D-erythritol 2,4-cyclodiphosphate synthase: A0128_16460.
(6) 2-C-Methyl-D-erythritol 2,4-cyclodiphosphate <=> 1-Hydroxy-2-methyl-2-butenyl 4-diphosphate. 2-C-Methyl-D-erythritol 2,4-cyclodiphosphate + 2 Reduced ferredoxin <=> 1-Hydroxy-2-methyl-2-butenyl 4-diphosphate + H2O + 2 Oxidized ferredoxin (R08689, EC 1.17.7.1). Catalysed by (E)-4-hydroxy-3-methylbut-2-enyl-diphosphate synthase: A0128_06190. Alternatively: 1-Hydroxy-2-methyl-2-butenyl 4-diphosphate + H2O + Oxidized flavodoxin <=> 2-C-Methyl-D-erythritol 2,4-cyclodiphosphate + Reduced flavodoxin (R10859, EC 1.17.7.3). Catalysed by (E)-4-hydroxy-3-methylbut-2-enyl-diphosphate synthase: A0128_06190.
(7) 1-Hydroxy-2-methyl-2-butenyl 4-diphosphate <=> Isopentenyl diphosphate. 1-Hydroxy-2-methyl-2-butenyl 4-diphosphate + 2 Reduced ferredoxin + 2 H+ <=> Isopentenyl diphosphate + 2 Oxidized ferredoxin + H2O (R05884, EC 1.17.7.4). Catalysed by 4-hydroxy-3-methylbut-2-en-1-yl diphosphate reductase: A0128_09755.
(8) Isopentenyl diphosphate <=> Dimethylallyl diphosphate. Reaction R01123. No gene is listed for this step.

## Reaction sequence 13 (genes listed for only part of it)
(1) Phosphoenolpyruvate + D-Erythrose 4-phosphate <=> 2-Dehydro-3-deoxy-D-arabino-heptonate 7-phosphate. Phosphoenolpyruvate + D-Erythrose 4-phosphate + H2O <=> 2-Dehydro-3-deoxy-D-arabino-heptonate 7-phosphate + Orthophosphate (R01826, EC 2.5.1.54). Catalysed by 3-deoxy-7-phosphoheptulonate synthase: A0128_01815.
(2) 2-Dehydro-3-deoxy-D-arabino-heptonate 7-phosphate <=> 3-Dehydroquinate. 2-Dehydro-3-deoxy-D-arabino-heptonate 7-phosphate <=> 3-Dehydroquinate + Orthophosphate (R03083, EC 4.2.3.4). Catalysed by 3-dehydroquinate synthase: A0128_05695.
(3) 3-Dehydroquinate <=> 3-Dehydroshikimate. 3-Dehydroquinate <=> 3-Dehydroshikimate + H2O (R03084, EC 4.2.1.10). Catalysed by 3-dehydroquinate dehydratase I: A0128_00185.
(4) 3-Dehydroshikimate <=> Shikimate. Reaction R02413. No gene is listed for this step.
(5) Shikimate <=> Shikimate 3-phosphate. ATP + Shikimate <=> ADP + Shikimate 3-phosphate (R02412, EC 2.7.1.71). Catalysed by shikimate kinase: A0128_20790.
(6) Shikimate 3-phosphate <=> 5-O-(1-Carboxyvinyl)-3-phosphoshikimate. Phosphoenolpyruvate + Shikimate 3-phosphate <=> Orthophosphate + 5-O-(1-Carboxyvinyl)-3-phosphoshikimate (R03460, EC 2.5.1.19). Catalysed by 3-phosphoshikimate 1-carboxyvinyltransferase: A0128_05590.
(7) 5-O-(1-Carboxyvinyl)-3-phosphoshikimate <=> Chorismate. 5-O-(1-Carboxyvinyl)-3-phosphoshikimate <=> Chorismate + Orthophosphate (R01714, EC 4.2.3.5). Catalysed by chorismate synthase: A0128_00725.

## Reaction sequence 14 (genes listed for only part of it)
(1) L-Glutamyl-tRNA(Glu) <=> (S)-4-Amino-5-oxopentanoate. Reaction R04109 (A0128_19395), as in step 2 of reaction sequence 11.
(2) (S)-4-Amino-5-oxopentanoate <=> 5-Aminolevulinate. Reaction R02272 (A0128_19410), as in step 3 of reaction sequence 11.
(3) 5-Aminolevulinate <=> Porphobilinogen. Reaction R00036 (A0128_19405), as in step 4 of reaction sequence 11.
(4) Porphobilinogen <=> Hydroxymethylbilane. Reaction R00084 (A0128_19400), as in step 5 of reaction sequence 11.
(5) Hydroxymethylbilane <=> Uroporphyrinogen III. Reaction R03165. No gene is listed for this step.
(6) Uroporphyrinogen III <=> Precorrin 2. 2 S-Adenosyl-L-methionine + Uroporphyrinogen III <=> 2 S-Adenosyl-L-homocysteine + Precorrin 2 (R03194, EC 2.1.1.107). Catalysed by uroporphyrin-III C-methyltransferase: A0128_01495, A0128_18730.
(7) Precorrin 2 <=> Sirohydrochlorin. Precorrin 2 + NAD+ <=> Sirohydrochlorin + NADH + H+ (R03947, EC 1.3.1.76). Catalysed by precorrin-2 dehydrogenase: A0128_18725.
(8) Sirohydrochlorin <=> Siroheme. Reaction R02864. No gene is listed for this step.

## Reaction sequence 15 (genes listed for only part of it)
(1) Ammonia <=> L-Glutamine. ATP + L-Glutamate + Ammonia <=> ADP + Orthophosphate + L-Glutamine (R00253, EC 6.3.1.2). Catalysed by glutamine synthetase: A0128_12715.
(2) L-Glutamine <=> Carbamoyl phosphate. 2 ATP + L-Glutamine + HCO3- + H2O <=> 2 ADP + Orthophosphate + L-Glutamate + Carbamoyl phosphate (R00575, EC 6.3.5.5). Catalysed by carbamoyl-phosphate synthase large subunit: A0128_05160; carbamoyl-phosphate synthase small subunit: A0128_05510.
(3) Carbamoyl phosphate <=> L-Citrulline. Carbamoyl phosphate + L-Ornithine <=> Orthophosphate + L-Citrulline (R01398, EC 2.1.3.3). Catalysed by ornithine carbamoyltransferase: A0128_12100.
(4) L-Citrulline <=> N-(L-Arginino)succinate. ATP + L-Citrulline + L-Aspartate <=> AMP + Diphosphate + N-(L-Arginino)succinate (R01954, EC 6.3.4.5). Catalysed by argininosuccinate synthase: A0128_18495.
(5) N-(L-Arginino)succinate <=> L-Arginine. N-(L-Arginino)succinate <=> Fumarate + L-Arginine (R01086, EC 4.3.2.1). Catalysed by argininosuccinate lyase: A0128_08885.
(6) L-Arginine <=> CO2 + Ammonia. Reaction R13308. No gene is listed for this step.

## Reaction sequence 16 (genes listed for only part of it)
(1) Acetyl-CoA + Oxaloacetate <=> Citrate. Citrate + CoA <=> Acetyl-CoA + H2O + Oxaloacetate (R00351, EC 2.3.3.1). Catalysed by citrate synthase: A0128_03675, gltA (A0128_06250), A0128_10820, A0128_10825.
(2) Citrate <=> cis-Aconitate. Citrate <=> cis-Aconitate + H2O (R01325, EC 4.2.1.3). Catalysed by aconitate hydratase: A0128_21585.
(3) cis-Aconitate <=> Isocitrate. Isocitrate <=> cis-Aconitate + H2O (R01900, EC 4.2.1.3). Catalysed by aconitate hydratase: A0128_21585.
(4) Isocitrate <=> Glyoxylate. Reaction R00479. No gene is listed for this step.
(5) Acetyl-CoA + Glyoxylate => (S)-Malate. Reaction R00472 or R00473 then R10612. No gene is listed for this step.
(6) (S)-Malate <=> Oxaloacetate. (S)-Malate + NAD+ <=> Oxaloacetate + NADH + H+ (R00342, EC 1.1.1.37). Catalysed by malate dehydrogenase: A0128_09220.

## Reaction sequence 17
(1) Dimethylallyl diphosphate + Isopentenyl diphosphate <=> Geranyl diphosphate. Dimethylallyl diphosphate + Isopentenyl diphosphate <=> Diphosphate + Geranyl diphosphate (R01658, EC 2.5.1.1). Catalysed by geranylgeranyl diphosphate synthase, type II: A0128_01775.
(2) Geranyl diphosphate + Isopentenyl diphosphate <=> trans,trans-Farnesyl diphosphate. Geranyl diphosphate + Isopentenyl diphosphate <=> Diphosphate + trans,trans-Farnesyl diphosphate (R02003, EC 2.5.1.10). Catalysed by geranylgeranyl diphosphate synthase, type II: A0128_01775.
(3) trans,trans-Farnesyl diphosphate + Isopentenyl diphosphate <=> Geranylgeranyl diphosphate. trans,trans-Farnesyl diphosphate + Isopentenyl diphosphate <=> Diphosphate + Geranylgeranyl diphosphate (R02061, EC 2.5.1.29). Catalysed by geranylgeranyl diphosphate synthase, type II: A0128_01775.

## Further reactions
- Delta7-Avenasterol <=> 5-Dehydroavenasterol. Delta7-Avenasterol + 2 Ferrocytochrome b5 + Oxygen + 2 H+ <=> 5-Dehydroavenasterol + 2 Ferricytochrome b5 + 2 H2O (R07486, EC 1.14.19.20). Catalysed by Delta7-sterol 5-desaturase: A0128_16330.
- Episterol <=> 5-Dehydroepisterol. Episterol + 2 Ferrocytochrome b5 + Oxygen + 2 H+ <=> 5-Dehydroepisterol + 2 Ferricytochrome b5 + 2 H2O (R07491, EC 1.14.19.20). Catalysed by Delta7-sterol 5-desaturase: A0128_16330.
- 3-Oxo-OPC8-CoA <=> OPC6-CoA. OPC6-CoA + Acetyl-CoA <=> CoA + 3-Oxo-OPC8-CoA (R07891, EC 2.3.1.16). Catalysed by acetyl-CoA acyltransferase: A0128_01130, A0128_12005.
- 3-Oxo-OPC6-CoA <=> OPC4-CoA. OPC4-CoA + Acetyl-CoA <=> CoA + 3-Oxo-OPC6-CoA (R07895, EC 2.3.1.16). Catalysed by acetyl-CoA acyltransferase: A0128_01130, A0128_12005.
- 3-Oxo-OPC4-CoA <=> (+)-7-Isojasmonic acid CoA. (+)-7-Isojasmonic acid CoA + Acetyl-CoA <=> CoA + 3-Oxo-OPC4-CoA (R07899, EC 2.3.1.16). Catalysed by acetyl-CoA acyltransferase: A0128_01130, A0128_12005.
- Acetyl-CoA <=> Acetoacetyl-CoA. 2 Acetyl-CoA <=> CoA + Acetoacetyl-CoA (R00238, EC 2.3.1.16, 2.3.1.9). Catalysed by acetyl-CoA C-acetyltransferase: A0128_03265, A0128_14960, A0128_16350, A0128_18390; acetyl-CoA acyltransferase: A0128_01130, A0128_12005.
- trans-Anhydromevalonate 5-phosphate <=> Isopentenyl phosphate. trans-Anhydromevalonate 5-phosphate <=> Isopentenyl phosphate + CO2 (R12895, EC 4.1.1.126). Catalysed by flavin prenyltransferase: A0128_10170.
- 2-Phosphoglycolate <=> Glycolate. 2-Phosphoglycolate + H2O <=> Glycolate + Orthophosphate (R01334, EC 3.1.3.18). Catalysed by phosphoglycolate phosphatase: A0128_12045.
- Hydrogen peroxide <=> Oxygen. 2 Hydrogen peroxide <=> Oxygen + 2 H2O (R00009, EC 1.11.1.6). Catalysed by catalase: A0128_08195.
- Glyoxylate + L-Glutamate <=> 2-Oxoglutarate + Glycine. Glycine + 2-Oxoglutarate <=> Glyoxylate + L-Glutamate (R00372, EC 2.6.1.-). Catalysed by 2-aminoadipate transaminase: A0128_01240.
- Glycine <=> L-Serine. 5,10-Methylenetetrahydrofolate + Glycine + H2O <=> Tetrahydrofolate + L-Serine (R00945, EC 2.1.2.1). Catalysed by glycine hydroxymethyltransferase: glyA (A0128_05445).
- Glycine <=> Ammonia. Glycine + Tetrahydrofolate + NAD+ <=> 5,10-Methylenetetrahydrofolate + Ammonia + CO2 + NADH + H+ (R01221, EC 1.4.1.27). Catalysed by glycine cleavage system P protein (glycine dehydrogenase): A0128_01645; dihydrolipoyl dehydrogenase: A0128_05480, A0128_12175; glycine cleavage system T protein (aminomethyltransferase): A0128_01655; glycine cleavage system H protein: A0128_01650.
- Demethylmenaquinol <=> Menaquinol. Demethylmenaquinol + S-Adenosyl-L-methionine <=> Menaquinol + S-Adenosyl-L-homocysteine (R09736, EC 2.1.1.163). Catalysed by demethylmenaquinone methyltransferase / 2-methoxy-6-polyprenyl-1,4-benzoquinol methylase: A0128_20985.
- 4-Hydroxybenzoate + all-trans-Polyprenyl diphosphate <=> 4-Hydroxy-3-polyprenylbenzoate. all-trans-Polyprenyl diphosphate + 4-Hydroxybenzoate <=> 4-Hydroxy-3-polyprenylbenzoate + Diphosphate (R05000, EC 2.5.1.39). Catalysed by 4-hydroxybenzoate polyprenyltransferase: ubiA (A0128_10175).
- 4-Hydroxy-3-polyprenylbenzoate <=> 2-Polyprenylphenol. 2-Polyprenylphenol + CO2 <=> 4-Hydroxy-3-polyprenylbenzoate (R04985, EC 4.1.1.98). Catalysed by flavin prenyltransferase: A0128_10170.
- 2-Methoxy-6-all-trans-polyprenyl-1,4-benzoquinol <=> 5-Methoxy-2-methyl-3-(all-trans-polyprenyl)benzene-1,4-diol. S-Adenosyl-L-methionine + 2-Methoxy-6-all-trans-polyprenyl-1,4-benzoquinol <=> S-Adenosyl-L-homocysteine + 5-Methoxy-2-methyl-3-(all-trans-polyprenyl)benzene-1,4-diol (R09737, EC 2.1.1.201). Catalysed by demethylmenaquinone methyltransferase / 2-methoxy-6-polyprenyl-1,4-benzoquinol methylase: A0128_20985.
- D-Fructose 6-phosphate <=> D-Mannose 6-phosphate. D-Mannose 6-phosphate <=> D-Fructose 6-phosphate (R00772, EC 5.3.1.8). Catalysed by mannose-6-phosphate isomerase: A0128_16105.
- D-Mannose 6-phosphate <=> D-Mannose 1-phosphate (R01818, EC 5.4.2.8). Catalysed by phosphomannomutase: A0128_02095.
- D-Mannose 1-phosphate <=> GDP-mannose. GTP + D-Mannose 1-phosphate <=> Diphosphate + GDP-mannose (R00885, EC 2.7.7.13). Catalysed by mannose-1-phosphate guanylyltransferase: A0128_07180.
- Anthraniloyl-CoA <=> 2-Methylquinolin-4-ol. Anthraniloyl-CoA + 2 Malonyl-CoA <=> 2-Methylquinolin-4-ol + 3 CO2 + 3 CoA (R12049, EC 2.3.1.-). Catalysed by acyl carrier protein: A0128_05680.
- Indoleglycerol phosphate <=> Indole. Indoleglycerol phosphate <=> Indole + D-Glyceraldehyde 3-phosphate (R02340, EC 4.2.1.20). Catalysed by tryptophan synthase alpha chain: A0128_06415; tryptophan synthase beta chain: A0128_06410.
- L-Methionine <=> S-Adenosyl-L-methionine. Orthophosphate + Diphosphate + S-Adenosyl-L-methionine <=> ATP + L-Methionine + H2O (R00177, EC 2.5.1.6). Catalysed by S-adenosylmethionine synthetase: A0128_11750.
- Chorismate <=> Prephenate (R01715, EC 5.4.99.5). Catalysed by chorismate mutase / prephenate dehydratase: A0128_05580.
- Prephenate <=> Phenylpyruvate. Prephenate <=> Phenylpyruvate + H2O + CO2 (R01373, EC 4.2.1.51). Catalysed by chorismate mutase / prephenate dehydratase: A0128_05580.

This pathway is Biosynthesis of secondary metabolites - Leptospira tipperaryensis.
KEGG pathway laj01110
Class: Pathway map
